One subsystem of AGORA2 Streptococcus agalactiae MRI Z1 215, a genome-scale metabolic model of Streptococcus agalactiae MRI Z1 215, version 2.01: 120 reactions and 9 genes.

1. 10-methyl-undecanoyl-ACPmalonyl-[acyl-carrier-protein] C-acyltransferase (decarboxylating), EC 2.3.1.41
   10-methyl-undecanoyl-ACP + H+ + Malonyl-[acyl-carrier protein] → 12-methyl-3-oxo-tridecanoyl-ACP + acyl carrier protein + CO2  (cytosol)
   Genes: (SAG0163_RS111575 or SAG0163_RS119755) and SAG0163_RS119780

2. 12-methyl-3-oxo-tridecanoyl-ACPNADP+ oxidoreductase, EC 1.1.1.100
   12-methyl-3-oxo-tridecanoyl-ACP + H+ + NADPH ⇌ 12-methyl-3-hydroxy-tridecanoyl-ACP + NADP+  (cytosol)
   Genes: SAG0163_RS119760 or SAG0163_RS111610

3. 12-methyl-tridecanoyl-ACPmalonyl-[acyl-carrier-protein] C-acyltransferase (decarboxylating), EC 2.3.1.41
   12-methyl-tridecanoyl-ACP + H+ + Malonyl-[acyl-carrier protein] → 14-methyl-3-oxo-pentadecanoyl-ACP + acyl carrier protein + CO2  (cytosol)
   Genes: SAG0163_RS119780 and (SAG0163_RS111575 or SAG0163_RS119755)

4. 14-methyl-3-oxo-pentadecanoyl-ACPNADP+ oxidoreductase, EC 1.1.1.100
   14-methyl-3-oxo-pentadecanoyl-ACP + H+ + NADPH ⇌ 14-methyl-3-hydroxy-pentadecanoyl-ACP + NADP+  (cytosol)
   Genes: SAG0163_RS111610 or SAG0163_RS119760

5. 2-methylpropionyl-ACPmalonyl-[acyl-carrier-protein] C-acyltransferase (decarboxylating), EC 2.3.1.41
   2-methylpropionyl-ACP,isobutyryl-ACP + H+ + Malonyl-[acyl-carrier protein] → 4-methyl-3-oxo-pentanoyl-ACP + acyl carrier protein + CO2  (cytosol)
   Genes: (SAG0163_RS119755 or SAG0163_RS111575) and SAG0163_RS119780

6. 4-methyl-3-oxo-pentanoyl-ACPNADP+ oxidoreductase, EC 1.1.1.100
   4-methyl-3-oxo-pentanoyl-ACP + H+ + NADPH ⇌ 4-methyl-3-hydroxy-pentanoyl-ACP + NADP+  (cytosol)
   Genes: SAG0163_RS111610 or SAG0163_RS119760

7. 3-methylbutanoyl-ACPmalonyl-[acyl-carrier-protein] C-acyltransferase (decarboxylating), EC 2.3.1.41
   3-methylbutanoyl-ACP,isovaleryl-ACP + H+ + Malonyl-[acyl-carrier protein] → 5-methyl-3-oxo-hexanoyl-ACP + acyl carrier protein + CO2  (cytosol)
   Genes: (SAG0163_RS119755 or SAG0163_RS111575) and SAG0163_RS119780

8. 5-methyl-3-oxo-hexanoyl-ACPNADP+ oxidoreductase, EC 1.1.1.100
   5-methyl-3-oxo-hexanoyl-ACP + H+ + NADPH ⇌ 5-methyl-3-hydroxy-hexanoyl-ACP + NADP+  (cytosol)
   Genes: SAG0163_RS119760 or SAG0163_RS111610

9. 5-methyl-3-hydroxy-hexanoyl-ACP hydro-lyase, EC 4.2.1.59
   5-methyl-3-hydroxy-hexanoyl-ACP → 5-methyl-trans-hex-2-enoyl-ACP + H2O  (cytosol)

10. 5mthex2eACP[c][e]:nad[c]P+ oxidoreductase (A-specific), EC 1.3.1.10
   5-methyl-trans-hex-2-enoyl-ACP + H+ + NADPH → 5-methyl-hexanoyl-ACP + NADP+  (cytosol)

11. 5-methyl-hexanoyl-ACPmalonyl-[acyl-carrier-protein] C-acyltransferase (decarboxylating), EC 2.3.1.41
   5-methyl-hexanoyl-ACP + H+ + Malonyl-[acyl-carrier protein] → 7-methyl-3-oxo-octanoyl-ACP + acyl carrier protein + CO2  (cytosol)
   Genes: (SAG0163_RS111575 or SAG0163_RS119755) and SAG0163_RS119780

12. 7-methyl-3-oxo-octanoyl-ACPNADP+ oxidoreductase, EC 1.1.1.100
   7-methyl-3-oxo-octanoyl-ACP + H+ + NADPH ⇌ 7-methyl-3-hydroxy-octanoyl-ACP + NADP+  (cytosol)
   Genes: SAG0163_RS119760 or SAG0163_RS111610

13. 7-methyl-3-hydroxy-octanoyl-ACP hydro-lyase, EC 4.2.1.59
   7-methyl-3-hydroxy-octanoyl-ACP → 7-methyl-trans-oct-2-enoyl-ACP + H2O  (cytosol)

14. 7mtoct2eACP[c][e]:nad[c]P+ oxidoreductase (A-specific), EC 1.3.1.10
   7-methyl-trans-oct-2-enoyl-ACP + H+ + NADPH → 7-methyl-octanoyl-ACP + NADP+  (cytosol)

15. 7-methyl-octanoyl-ACPmalonyl-[acyl-carrier-protein] C-acyltransferase (decarboxylating), EC 2.3.1.41
   7-methyl-octanoyl-ACP + H+ + Malonyl-[acyl-carrier protein] → 9-methyl-3-oxo-decanoyl-ACP + acyl carrier protein + CO2  (cytosol)
   Genes: SAG0163_RS119780 and (SAG0163_RS119755 or SAG0163_RS111575)

16. 9-methyl-3-oxo-decanoyl-ACPNADP+ oxidoreductase, EC 1.1.1.100
   9-methyl-3-oxo-decanoyl-ACP + H+ + NADPH ⇌ 9-methyl-3-hydroxy-decanoyl-ACP + NADP+  (cytosol)
   Genes: SAG0163_RS119760 or SAG0163_RS111610

17. 9-methyl-3-hydroxy-decanoyl-ACP hydro-lyase, EC 4.2.1.59
   9-methyl-3-hydroxy-decanoyl-ACP → 9-methyl-trans-dec-2-enoyl-ACP + H2O  (cytosol)

18. 9-methyl-trans-dec-2-enoyl-ACPNAD+ oxidoreductase (A-specific), EC 1.3.1.9
   9-methyl-trans-dec-2-enoyl-ACP + H+ + NADH → 9-methyl-decanoyl-ACP + NAD+  (cytosol)

19. 9-methyl-decanoyl-ACPmalonyl-[acyl-carrier-protein] C-acyltransferase (decarboxylating), EC 2.3.1.41
   9-methyl-decanoyl-ACP + H+ + Malonyl-[acyl-carrier protein] → 11-methyl-3-oxo-dodecanoyl-ACP + acyl carrier protein + CO2  (cytosol)
   Genes: (SAG0163_RS111575 or SAG0163_RS119755) and SAG0163_RS119780

20. 11-methyl-3-oxo-dodecanoyl-ACPNADP+ oxidoreductase, EC 1.1.1.100
   11-methyl-3-oxo-dodecanoyl-ACP + H+ + NADPH ⇌ 11-methyl-3-hydroxy-dodecanoyl-ACP + NADP+  (cytosol)
   Genes: SAG0163_RS119760 or SAG0163_RS111610

21. 11-methyl-3-hydroxy-dodecanoyl-ACP hydro-lyase, EC 4.2.1.59
   11-methyl-3-hydroxy-dodecanoyl-ACP → 11-methyl-trans-dodec-2-enoyl-ACP + H2O  (cytosol)

22. 11-methyl-trans-dodec-2-enoyl-ACPNAD+ oxidoreductase (A-specific), EC 1.3.1.9
   11-methyl-trans-dodec-2-enoyl-ACP + H+ + NADH → 11-methyl-dodecanoyl-ACP + NAD+  (cytosol)

23. 11-methyl-dodecanoyl-ACPmalonyl-[acyl-carrier-protein] C-acyltransferase (decarboxylating), EC 2.3.1.41
   11-methyl-dodecanoyl-ACP + H+ + Malonyl-[acyl-carrier protein] → 13-methyl-3-oxo-tetra-decanoyl-ACP + acyl carrier protein + CO2  (cytosol)
   Genes: SAG0163_RS119780 and (SAG0163_RS119755 or SAG0163_RS111575)

24. 13-methyl-3-oxo-tetra-decanoyl-ACPNADP+ oxidoreductase, EC 1.1.1.100
   13-methyl-3-oxo-tetra-decanoyl-ACP + H+ + NADPH ⇌ 13-methyl-3-hydroxy-tetra-decanoyl-ACP + NADP+  (cytosol)
   Genes: SAG0163_RS111610 or SAG0163_RS119760

25. 13-methyl-3-hydroxy-tetra-decanoyl-ACP hydro-lyase, EC 4.2.1.59
   13-methyl-3-hydroxy-tetra-decanoyl-ACP → 13-methyl-trans-tetra-dec-2-enoyl-ACP + H2O  (cytosol)

26. 13-methyl-trans-tetra-dec-2-enoyl-ACPNAD+ oxidoreductase (A-specific), EC 1.3.1.9
   13-methyl-trans-tetra-dec-2-enoyl-ACP + H+ + NADH → 13-methyl-tetra-decanoyl-ACP + NAD+  (cytosol)

27. 13-methyl-tetra-decanoyl-ACPmalonyl-[acyl-carrier-protein] C-acyltransferase (decarboxylating), EC 2.3.1.41
   13-methyl-tetra-decanoyl-ACP + H+ + Malonyl-[acyl-carrier protein] → 15-methyl-3-oxo-hexa-decanoyl-ACP + acyl carrier protein + CO2  (cytosol)
   Genes: SAG0163_RS119780 and (SAG0163_RS119755 or SAG0163_RS111575)

28. 15-methyl-3-oxo-hexa-decanoyl-ACPNADP+ oxidoreductase, EC 1.1.1.100
   15-methyl-3-oxo-hexa-decanoyl-ACP + H+ + NADPH ⇌ 15-methyl-3-hydroxy-hexa-decanoyl-ACP + NADP+  (cytosol)
   Genes: SAG0163_RS119760 or SAG0163_RS111610

29. 15-methyl-3-hydroxy-hexa-decanoyl-ACP hydro-lyase, EC 4.2.1.59
   15-methyl-3-hydroxy-hexa-decanoyl-ACP → 15-methyl-trans-hexa-dec-2-enoyl-ACP + H2O  (cytosol)

30. 15mtpalm2eACP[c][e]:nad[c]P+ oxidoreductase (A-specific), EC 1.3.1.10
   15-methyl-trans-hexa-dec-2-enoyl-ACP + H+ + NADPH → 15-methyl-hexa-decanoyl-ACP + NADP+  (cytosol)

31. 4-methyl-3-oxo-hexanoyl-ACPmalonyl-[acyl-carrier-protein] C-acyltransferase (decarboxylating), EC 2.3.1.41
   2-methylbutanoyl-ACP,2-methylbutyryl-ACP + H+ + Malonyl-[acyl-carrier protein] → 4-methyl-3-oxo-hexanoyl-ACP + acyl carrier protein + CO2  (cytosol)
   Genes: (SAG0163_RS119755 or SAG0163_RS111575) and SAG0163_RS119780

32. 4-methyl-3-oxo-hexanoyl-ACPNADP+ oxidoreductase, EC 1.1.1.100
   4-methyl-3-oxo-hexanoyl-ACP + H+ + NADPH ⇌ 4-methyl-3-hydroxy-hexanoyl-ACP + NADP+  (cytosol)
   Genes: SAG0163_RS119760 or SAG0163_RS111610

33. 4-methyl-3-hydroxy-hexanoyl-ACP hydro-lyase, EC 4.2.1.59
   4-methyl-3-hydroxy-hexanoyl-ACP → 4-methyl-trans-hex-2-enoyl-ACP + H2O  (cytosol)

34. 4mthex2eACP[c][e]:nad[c]P+ oxidoreductase (A-specific), EC 1.3.1.10
   4-methyl-trans-hex-2-enoyl-ACP + H+ + NADPH → 4-methyl-hexanoyl-ACP + NADP+  (cytosol)

35. 4-methyl-hexanoyl-ACPmalonyl-[acyl-carrier-protein] C-acyltransferase (decarboxylating), EC 2.3.1.41
   4-methyl-hexanoyl-ACP + H+ + Malonyl-[acyl-carrier protein] → 6-methyl-3-oxo-octanoyl-ACP + acyl carrier protein + CO2  (cytosol)
   Genes: SAG0163_RS119780 and (SAG0163_RS111575 or SAG0163_RS119755)

36. 6-methyl-3-oxo-octanoyl-ACPNADP+ oxidoreductase, EC 1.1.1.100
   6-methyl-3-oxo-octanoyl-ACP + H+ + NADPH ⇌ 6-methyl-3-hydroxy-octanoyl-ACP + NADP+  (cytosol)
   Genes: SAG0163_RS111610 or SAG0163_RS119760

37. 6-methyl-3-hydroxy-octanoyl-ACP hydro-lyase, EC 4.2.1.59
   6-methyl-3-hydroxy-octanoyl-ACP → 6-methyl-trans-oct-2-enoyl-ACP + H2O  (cytosol)

38. 6-methyl-trans-oct-2-enoyl-ACPNAD+ oxidoreductase (A-specific), EC 1.3.1.9
   6-methyl-trans-oct-2-enoyl-ACP + H+ + NADH → 6-methyl-octanoyl-ACP + NAD+  (cytosol)

39. 6-methyl-octanoyl-ACPmalonyl-[acyl-carrier-protein] C-acyltransferase (decarboxylating), EC 2.3.1.41
   6-methyl-octanoyl-ACP + H+ + Malonyl-[acyl-carrier protein] → 8-methyl-3-oxo-decanoyl-ACP + acyl carrier protein + CO2  (cytosol)
   Genes: (SAG0163_RS111575 or SAG0163_RS119755) and SAG0163_RS119780

40. 8-methyl-3-oxo-decanoyl-ACPNADP+ oxidoreductase, EC 1.1.1.100
   8-methyl-3-oxo-decanoyl-ACP + H+ + NADPH ⇌ 8-methyl-3-hydroxy-decanoyl-ACP + NADP+  (cytosol)
   Genes: SAG0163_RS111610 or SAG0163_RS119760

41. 8-methyl-3-hydroxy-decanoyl-ACP hydro-lyase, EC 4.2.1.59
   8-methyl-3-hydroxy-decanoyl-ACP → 8-methyl-trans-dec-2-enoyl-ACP + H2O  (cytosol)

42. 8-methyl-trans-dec-2-enoyl-ACPNAD+ oxidoreductase (A-specific), EC 1.3.1.9
   8-methyl-trans-dec-2-enoyl-ACP + H+ + NADH → 8-methyl-decanoyl-ACP + NAD+  (cytosol)

43. 8-methyl-decanoyl-ACPmalonyl-[acyl-carrier-protein] C-acyltransferase (decarboxylating), EC 2.3.1.41
   8-methyl-decanoyl-ACP + H+ + Malonyl-[acyl-carrier protein] → 10-methyl-3-oxo-dodecanoyl-ACP + acyl carrier protein + CO2  (cytosol)
   Genes: (SAG0163_RS119755 or SAG0163_RS111575) and SAG0163_RS119780

44. 10-methyl-3-oxo-dodecanoyl-ACPNADP+ oxidoreductase, EC 1.1.1.100
   10-methyl-3-oxo-dodecanoyl-ACP + H+ + NADPH ⇌ 10-methyl-3-hydroxy-dodecanoyl-ACP + NADP+  (cytosol)
   Genes: SAG0163_RS111610 or SAG0163_RS119760

45. 10-methyl-3-hydroxy-dodecanoyl-ACP hydro-lyase, EC 4.2.1.59
   10-methyl-3-hydroxy-dodecanoyl-ACP → 10-methyl-trans-dodec-2-enoyl-ACP + H2O  (cytosol)

46. 10mtddec2eACP[c][e]:nad[c]P+ oxidoreductase (A-specific), EC 1.3.1.10
   10-methyl-trans-dodec-2-enoyl-ACP + H+ + NADPH → 10-methyl-dodecanoyl-ACP + NADP+  (cytosol)

47. 10-methyl-dodecanoyl-ACPmalonyl-[acyl-carrier-protein] C-acyltransferase (decarboxylating), EC 2.3.1.41
   10-methyl-dodecanoyl-ACP + H+ + Malonyl-[acyl-carrier protein] → 12-methyl-3-oxo-tetra-decanoyl-ACP + acyl carrier protein + CO2  (cytosol)
   Genes: SAG0163_RS119780 and (SAG0163_RS119755 or SAG0163_RS111575)

48. 12-methyl-3-oxo-tetra-decanoyl-ACPNADP+ oxidoreductase, EC 1.1.1.100
   12-methyl-3-oxo-tetra-decanoyl-ACP + H+ + NADPH ⇌ 12-methyl-3-hydroxy-tetra-decanoyl-ACP + NADP+  (cytosol)
   Genes: SAG0163_RS119760 or SAG0163_RS111610

49. 12-methyl-3-hydroxy-tetra-decanoyl-ACP hydro-lyase, EC 4.2.1.59
   12-methyl-3-hydroxy-tetra-decanoyl-ACP → 12-methyl-trans-tetra-dec-2-enoyl-ACP + H2O  (cytosol)

50. 12-methyl-trans-tetra-dec-2-enoyl-ACPNAD+ oxidoreductase (A-specific), EC 1.3.1.9
   12-methyl-trans-tetra-dec-2-enoyl-ACP + H+ + NADH → 12-methyl-tetra-decanoyl-ACP + NAD+  (cytosol)

51. 12-methyl-tetra-decanoyl-ACPmalonyl-[acyl-carrier-protein] C-acyltransferase (decarboxylating), EC 2.3.1.41
   12-methyl-tetra-decanoyl-ACP + H+ + Malonyl-[acyl-carrier protein] → 14-methyl-3-oxo-hexa-decanoyl-ACP + acyl carrier protein + CO2  (cytosol)
   Genes: (SAG0163_RS111575 or SAG0163_RS119755) and SAG0163_RS119780

52. 14-methyl-3-oxo-hexa-decanoyl-ACPNADP+ oxidoreductase, EC 1.1.1.100
   14-methyl-3-oxo-hexa-decanoyl-ACP + H+ + NADPH ⇌ 14-methyl-3-hydroxy-hexa-decanoyl-ACP + NADP+  (cytosol)
   Genes: SAG0163_RS119760 or SAG0163_RS111610

53. 14-methyl-3-hydroxy-hexa-decanoyl-ACP hydro-lyase, EC 4.2.1.59
   14-methyl-3-hydroxy-hexa-decanoyl-ACP → 14-methyl-trans-hexa-dec-2-enoyl-ACP + H2O  (cytosol)

54. 14mtpalm2eACP[c][e]:nad[c]P+ oxidoreductase (A-specific), EC 1.3.1.10
   14-methyl-trans-hexa-dec-2-enoyl-ACP + H+ + NADPH → 14-methyl-hexa-decanoyl-ACP + NADP+  (cytosol)

55. 4-methyl-pentanoyl-ACPmalonyl-[acyl-carrier-protein] C-acyltransferase (decarboxylating), EC 2.3.1.41
   4-methyl-pentanoyl-ACP + H+ + Malonyl-[acyl-carrier protein] → 6-methyl-3-oxo-heptanoyl-ACP + acyl carrier protein + CO2  (cytosol)
   Genes: SAG0163_RS119780 and (SAG0163_RS111575 or SAG0163_RS119755)

56. 6-methyl-3-oxo-heptanoyl-ACPNADP+ oxidoreductase, EC 1.1.1.100
   6-methyl-3-oxo-heptanoyl-ACP + H+ + NADPH ⇌ 6-methyl-3-hydroxy-heptanoyl-ACP + NADP+  (cytosol)
   Genes: SAG0163_RS119760 or SAG0163_RS111610

57. 6-methyl-heptanoyl-ACPmalonyl-[acyl-carrier-protein] C-acyltransferase (decarboxylating), EC 2.3.1.41
   6-methyl-heptanoyl-ACP + H+ + Malonyl-[acyl-carrier protein] → 8-methyl-3-oxo-nonanoyl-ACP + acyl carrier protein + CO2  (cytosol)
   Genes: SAG0163_RS119780 and (SAG0163_RS119755 or SAG0163_RS111575)

58. 8-methyl-3-oxo-nonanoyl-ACPNADP+ oxidoreductase, EC 1.1.1.100
   8-methyl-3-oxo-nonanoyl-ACP + H+ + NADPH ⇌ 8-methyl-3-hydroxy-nonanoyl-ACP + NADP+  (cytosol)
   Genes: SAG0163_RS119760 or SAG0163_RS111610

59. 8-methyl-nonanoyl-ACPmalonyl-[acyl-carrier-protein] C-acyltransferase (decarboxylating), EC 2.3.1.41
   8-methyl-nonanoyl-ACP + H+ + Malonyl-[acyl-carrier protein] → 10-methyl-3-oxo-undecanoyl-ACP + acyl carrier protein + CO2  (cytosol)
   Genes: SAG0163_RS119780 and (SAG0163_RS119755 or SAG0163_RS111575)

60. 10-methyl-3-oxo-undecanoyl-ACPNADP+ oxidoreductase, EC 1.1.1.100
   10-methyl-3-oxo-undecanoyl-ACP + H+ + NADPH ⇌ 10-methyl-3-hydroxy-undecanoyl-ACP + NADP+  (cytosol)
   Genes: SAG0163_RS119760 or SAG0163_RS111610

61. 3-hydroxyacyl-CoA dehydratase (3-hydroxyisobutyryl-CoA), EC 4.2.1.17
   2-Methylprop-2-enoyl-CoA + H2O → (S)-3-Hydroxyisobutyryl-CoA  (cytosol)
   Genes: QOR44_RS01930 [WP_000667362.1]

62. 2-Methylprop-2-enoyl-CoA (2-Methylbut-2-enoyl-CoA), EC 4.2.1.17
   2-methylcrotonoyl-CoA(4-) + H2O ⇌ (2S,3S)-3-hydroxy-2-methylbutanoyl-CoA(4-)  (cytosol)
   Genes: QOR44_RS01930 [WP_000667362.1]

63. 3-hydroxyacyl-CoA dehydrogenase (2-Methylacetoacetyl-CoA), EC 1.1.1.35
   (2S,3S)-3-hydroxy-2-methylbutanoyl-CoA(4-) + NAD+ ⇌ 2-methylacetoacetyl-CoA(4-) + H+ + NADH  (cytosol)
   Genes: (SAG0163_RS116400 and unknown gene) or SAG0163_RS116400

64. Fatty-Acid- Coenzyme A Ligase (Tetradecanoate), EC 6.2.1.3
   ATP + CoA + tetradecanoate (n-C14:0) → AMP + Diphosphate + Tetradecanoyl-CoA (n-C14:0CoA)  (cytosol)
   Genes: SAG0163_RS114245 or WP_017649467.1

65. C160 Fatty Acid Activation, EC 6.2.1.3
   ATP + CoA + Hexadecanoate (n-C16:0) → AMP + Palmitoyl-CoA (n-C16:0CoA) + Diphosphate  (cytosol)
   Genes: WP_017649467.1 or SAG0163_RS114245

66. Fatty-Acid- Coenzyme A Ligase (Hexadecenoate)
   ATP + CoA + Hexadecenoate (n-C16:1) ⇌ AMP + Hexadecenoyl-CoA (n-C16:1CoA) + Diphosphate  (cytosol)
   Genes: SAG0163_RS114245 or WP_017649467.1

67. C180 Fatty Acid Activation, EC 6.2.1.3
   ATP + CoA + octadecanoate (n-C18:0) → AMP + Diphosphate + Stearoyl-CoA (n-C18:0CoA)  (cytosol)
   Genes: WP_017649467.1 or SAG0163_RS114245

68. C181 Fatty Acid Activation, EC 6.2.1.3
   ATP + CoA + octadecenoate (n-C18:1) → AMP + Octadecenoyl-CoA (n-C18:1CoA) + Diphosphate  (cytosol)
   Genes: SAG0163_RS114245 or WP_017649467.1

69. fatty-acid--CoA ligase (ANTEISO15), EC 6.2.1.3
   ATP + CoA + Fatty acid (Anteiso-C15:0) ⇌ fa4coa,Anteiso-C15:0 CoA Anteisopentadecanoyl-CoA + AMP + Diphosphate  (cytosol)
   Genes: WP_017649467.1 or SAG0163_RS114245

70. fatty-acid--CoA ligase (ANTEISO17), EC 6.2.1.3
   ATP + CoA + Fatty acid (Anteiso-C17:0) ⇌ fa12coa,Anteiso-C17:0 CoA Anteisoheptadecanoyl-CoA + AMP + Diphosphate  (cytosol)
   Genes: WP_017649467.1 or SAG0163_RS114245

71. fatty-acid--CoA ligase (ISO14), EC 6.2.1.3
   ATP + CoA + Fatty acid (Iso-C14:0) ⇌ AMP + fa1coa,Iso-C14:0 CoA Isotetradecanoyl-CoA + Diphosphate  (cytosol)
   Genes: WP_017649467.1 or SAG0163_RS114245

72. fatty-acid--CoA ligase (ISO15), EC 6.2.1.3
   ATP + CoA + Fatty acid (Iso-C15:0) ⇌ AMP + fa3coa,Iso-C15:0 CoA Isopentadecanoyl-CoA + Diphosphate  (cytosol)
   Genes: SAG0163_RS114245 or WP_017649467.1

73. fatty-acid--CoA ligase (ISO16), EC 6.2.1.3
   ATP + CoA + Fatty acid (iso-C16:0) ⇌ AMP + fa6coa,Iso-C16:0 CoA Isohexadecanoyl-CoA + Diphosphate  (cytosol)
   Genes: WP_017649467.1 or SAG0163_RS114245

74. fatty-acid--CoA ligase (ISO17), EC 6.2.1.3
   ATP + CoA + Fatty acid (Iso-C17:0) ⇌ AMP + fa11coa, Iso-C17:0 CoA Isoheptadecanoyl-CoA + Diphosphate  (cytosol)
   Genes: SAG0163_RS114245 or WP_017649467.1

75. 3-hydroxyacyl-CoA dehydrogenase (acetoacetyl-CoA), EC 1.1.1.35
   Acetoacetyl-CoA + H+ + NADH ⇌ (S)-3-hydroxybutanoyl-CoA(4-) + NAD+  (cytosol)
   Genes: (SAG0163_RS116400 and unknown gene) or SAG0163_RS116400

76. 3-hydroxyacyl-CoA dehydratase (3-hydroxybutanoyl-CoA), EC 4.2.1.17
   (S)-3-hydroxybutanoyl-CoA(4-) ⇌ crotonoyl-CoA(4-) + H2O  (cytosol)
   Genes: QOR44_RS01930 [WP_000667362.1]

77. 3-hydroxyacyl-CoA dehydrogenase (3-oxohexanoyl-CoA), EC 1.1.1.35
   3-Oxohexanoyl-CoA + H+ + NADH ⇌ (S)-3-Hydroxyhexanoyl-CoA + NAD+  (cytosol)
   Genes: (SAG0163_RS116400 and unknown gene) or SAG0163_RS116400

78. 3-hydroxyacyl-CoA dehydrogenase (3-oxooctanoyl-CoA), EC 1.1.1.35
   3-Oxooctanoyl-CoA + H+ + NADH ⇌ (S)-3-Hydroxyoctanoyl-CoA + NAD+  (cytosol)
   Genes: (unknown gene and SAG0163_RS116400) or SAG0163_RS116400

79. 3-hydroxyacyl-CoA dehydratase (3-hydroxyoctanoyl-CoA), EC 4.2.1.17
   (S)-3-Hydroxyoctanoyl-CoA ⇌ H2O + trans-Oct-2-enoyl-CoA  (cytosol)
   Genes: QOR44_RS01930 [WP_000667362.1]

80. 3-hydroxyacyl-CoA dehydrogenase (3-oxodecanoyl-CoA), EC 1.1.1.35
   3-Oxodecanoyl-CoA + H+ + NADH ⇌ (S)-3-Hydroxydecanoyl-CoA + NAD+  (cytosol)
   Genes: (unknown gene and SAG0163_RS116400) or SAG0163_RS116400

81. 3-hydroxyacyl-CoA dehydratase (3-hydroxydecanoyl-CoA), EC 4.2.1.17
   (S)-3-Hydroxydecanoyl-CoA ⇌ trans-Dec-2-enoyl-CoA + H2O  (cytosol)
   Genes: QOR44_RS01930 [WP_000667362.1]

82. 3-hydroxyacyl-CoA dehydrogenase (3-oxododecanoyl-CoA), EC 1.1.1.35
   3-Oxododecanoyl-CoA + H+ + NADH ⇌ (S)-3-Hydroxydodecanoyl-CoA + NAD+  (cytosol)
   Genes: (SAG0163_RS116400 and unknown gene) or SAG0163_RS116400

83. 3-hydroxyacyl-CoA dehydratase (3-hydroxydodecanoyl-CoA), EC 4.2.1.17
   (S)-3-Hydroxydodecanoyl-CoA ⇌ trans-Dodec-2-enoyl-CoA + H2O  (cytosol)
   Genes: QOR44_RS01930 [WP_000667362.1]

84. 3-hydroxyacyl-CoA dehydrogenase (3-oxotetradecanoyl-CoA), EC 1.1.1.35
   3-Oxotetradecanoyl-CoA + H+ + NADH ⇌ (S)-3-Hydroxytetradecanoyl-CoA + NAD+  (cytosol)
   Genes: (SAG0163_RS116400 and unknown gene) or SAG0163_RS116400

85. 3-hydroxyacyl-CoA dehydratase (3-hydroxytetradecanoyl-CoA), EC 4.2.1.17
   (S)-3-Hydroxytetradecanoyl-CoA ⇌ H2O + trans-Tetradec-2-enoyl-CoA  (cytosol)
   Genes: QOR44_RS01930 [WP_000667362.1]

86. 3-hydroxyacyl-CoA dehydrogenase (3-oxohexadecanoyl-CoA), EC 1.1.1.35
   3-oxopalmitoyl-CoA(4-) + H+ + NADH ⇌ (S)-3-Hydroxyhexadecanoyl-CoA + NAD+  (cytosol)
   Genes: (unknown gene and SAG0163_RS116400) or SAG0163_RS116400

87. 3-hydroxyacyl-CoA dehydratase (3-hydroxyhexadecanoyl-CoA), EC 4.2.1.17
   (S)-3-Hydroxyhexadecanoyl-CoA ⇌ H2O + trans-Hexadec-2-enoyl-CoA  (cytosol)
   Genes: QOR44_RS01930 [WP_000667362.1]

88. 3-hydroxyadipyl-CoA dehydrogenase (NADH), EC 1.1.1.35
   (3S)-3-Hydroxyadipyl-CoA + NAD+ → H+ + NADH + 3-Oxoadipyl-CoA  (cytosol)
   Genes: (SAG0163_RS116400 and unknown gene) or SAG0163_RS116400

89. beta-ketoacyl-ACP synthase, EC 2.3.1.41
   Acetyl-ACP + H+ + Malonyl-[acyl-carrier protein] → acyl carrier protein + Acetoacetyl-ACP + CO2  (cytosol)
   Genes: (SAG0163_RS119755 or SAG0163_RS111575) and SAG0163_RS119780

90. 3-oxoacyl-[acyl-carrier-protein] reductase (n-C4:0), EC 1.1.1.100
   Acetoacetyl-ACP + H+ + NADPH ⇌ (3R)-3-Hydroxyacyl-[acyl-carrier protein] + NADP+  (cytosol)
   Genes: SAG0163_RS111610 or SAG0163_RS119760

91. 3-hydroxyacyl-[acyl-carrier-protein] dehydratase (n-C4:0), EC 4.2.1.59
   (3R)-3-Hydroxyacyl-[acyl-carrier protein] → But-2-enoyl-[acyl-carrier protein] + H2O  (cytosol)

92. enoyl-[acyl-carrier-protein] reductase (NADH) (n-C4:0), EC 1.3.1.9
   But-2-enoyl-[acyl-carrier protein] + H+ + NADH → Butyryl-ACP (n-C4:0ACP) + NAD+  (cytosol)

93. 3-oxoacyl-[acyl-carrier-protein] synthase (n-C6:0), EC 2.3.1.41
   Butyryl-ACP (n-C4:0ACP) + H+ + Malonyl-[acyl-carrier protein] → 3-Oxohexanoyl-[acyl-carrier protein] + acyl carrier protein + CO2  (cytosol)
   Genes: SAG0163_RS119780 and (SAG0163_RS119755 or SAG0163_RS111575)

94. 3-oxoacyl-[acyl-carrier-protein] reductase (n-C6:0), EC 1.1.1.100
   3-Oxohexanoyl-[acyl-carrier protein] + H+ + NADPH ⇌ (R)-3-Hydroxyhexanoyl-[acyl-carrier protein] + NADP+  (cytosol)
   Genes: SAG0163_RS111610 or SAG0163_RS119760

95. 3-hydroxyacyl-[acyl-carrier-protein] dehydratase (n-C6:0), EC 4.2.1.59
   (R)-3-Hydroxyhexanoyl-[acyl-carrier protein] → H2O + trans-Hex-2-enoyl-[acyl-carrier protein]  (cytosol)

96. enoyl-[acyl-carrier-protein] reductase (NADH) (n-C6:0), EC 1.3.1.9
   H+ + NADH + trans-Hex-2-enoyl-[acyl-carrier protein] → Hexanoyl-ACP (n-C6:0ACP) + NAD+  (cytosol)

97. 3-oxoacyl-[acyl-carrier-protein] synthase (n-C8:0), EC 2.3.1.41
   H+ + Hexanoyl-ACP (n-C6:0ACP) + Malonyl-[acyl-carrier protein] → 3-Oxooctanoyl-[acyl-carrier protein] + acyl carrier protein + CO2  (cytosol)
   Genes: SAG0163_RS119780 and (SAG0163_RS111575 or SAG0163_RS119755)

98. 3-oxoacyl-[acyl-carrier-protein] reductase (n-C8:0), EC 1.1.1.100
   3-Oxooctanoyl-[acyl-carrier protein] + H+ + NADPH ⇌ (R)-3-Hydroxyoctanoyl-[acyl-carrier protein] + NADP+  (cytosol)
   Genes: SAG0163_RS111610 or SAG0163_RS119760

99. 3-hydroxyacyl-[acyl-carrier-protein] dehydratase (n-C8:0), EC 4.2.1.59
   (R)-3-Hydroxyoctanoyl-[acyl-carrier protein] → H2O + trans-Oct-2-enoyl-[acyl-carrier protein]  (cytosol)

100. enoyl-[acyl-carrier-protein] reductase (NADH) (n-C8:0), EC 1.3.1.9
   H+ + NADH + trans-Oct-2-enoyl-[acyl-carrier protein] → NAD+ + Octanoyl-ACP (n-C8:0ACP)  (cytosol)

101. 3-oxoacyl-[acyl-carrier-protein] synthase (n-C10:0), EC 2.3.1.41
   H+ + Malonyl-[acyl-carrier protein] + Octanoyl-ACP (n-C8:0ACP) → 3-Oxodecanoyl-[acyl-carrier protein] + acyl carrier protein + CO2  (cytosol)
   Genes: (SAG0163_RS119755 or SAG0163_RS111575) and SAG0163_RS119780

102. 3-oxoacyl-[acyl-carrier-protein] reductase (n-C10:0), EC 1.1.1.100
   3-Oxodecanoyl-[acyl-carrier protein] + H+ + NADPH ⇌ (R)-3-Hydroxydecanoyl-[acyl-carrier protein] + NADP+  (cytosol)
   Genes: SAG0163_RS119760 or SAG0163_RS111610

103. 3-hydroxyacyl-[acyl-carrier-protein] dehydratase (n-C10:0), EC 4.2.1.59
   (R)-3-Hydroxydecanoyl-[acyl-carrier protein] → H2O + trans-Dec-2-enoyl-[acyl-carrier protein]  (cytosol)

104. enoyl-[acyl-carrier-protein] reductase (NADH) (n-C10:0), EC 1.3.1.9
   H+ + NADH + trans-Dec-2-enoyl-[acyl-carrier protein] → Decanoyl-ACP (n-C10:0ACP) + NAD+  (cytosol)

105. 3-oxoacyl-[acyl-carrier-protein] synthase (n-C12:0), EC 2.3.1.41
   Decanoyl-ACP (n-C10:0ACP) + H+ + Malonyl-[acyl-carrier protein] → 3-Oxododecanoyl-[acyl-carrier protein] + acyl carrier protein + CO2  (cytosol)
   Genes: SAG0163_RS119780 and (SAG0163_RS119755 or SAG0163_RS111575)

106. 3-oxoacyl-[acyl-carrier-protein] reductase (n-C12:0), EC 1.1.1.100
   3-Oxododecanoyl-[acyl-carrier protein] + H+ + NADPH ⇌ (R)-3-Hydroxydodecanoyl-[acyl-carrier protein] + NADP+  (cytosol)
   Genes: SAG0163_RS111610 or SAG0163_RS119760

107. 3-hydroxyacyl-[acyl-carrier-protein] dehydratase (n-C12:0), EC 4.2.1.59
   (R)-3-Hydroxydodecanoyl-[acyl-carrier protein] → H2O + trans-Dodec-2-enoyl-[acyl-carrier protein]  (cytosol)

108. enoyl-[acyl-carrier-protein] reductase (NADH) (n-C12:0), EC 1.3.1.9
   H+ + NADH + trans-Dodec-2-enoyl-[acyl-carrier protein] → Dodecanoyl-ACP (n-C12:0ACP) + NAD+  (cytosol)

109. 3-oxoacyl-[acyl-carrier-protein] synthase (n-C14:0), EC 2.3.1.41
   Dodecanoyl-ACP (n-C12:0ACP) + H+ + Malonyl-[acyl-carrier protein] → 3-Oxotetradecanoyl-[acyl-carrier protein] + acyl carrier protein + CO2  (cytosol)
   Genes: (SAG0163_RS111575 or SAG0163_RS119755) and SAG0163_RS119780

110. 3-oxoacyl-[acyl-carrier-protein] reductase (n-C14:0), EC 1.1.1.100
   3-Oxotetradecanoyl-[acyl-carrier protein] + H+ + NADPH ⇌ (R)-3-Hydroxytetradecanoyl-[acyl-carrier protein] + NADP+  (cytosol)
   Genes: SAG0163_RS111610 or SAG0163_RS119760

111. 3-hydroxyacyl-[acyl-carrier-protein] dehydratase (n-C14:0), EC 4.2.1.59
   (R)-3-Hydroxytetradecanoyl-[acyl-carrier protein] → H2O + trans-Tetradec-2-enoyl-[acyl-carrier protein]  (cytosol)

112. enoyl-[acyl-carrier-protein] reductase (NADH) (n-C14:0), EC 1.3.1.9
   H+ + NADH + trans-Tetradec-2-enoyl-[acyl-carrier protein] → Myristoyl-ACP (n-C14:0ACP) + NAD+  (cytosol)

113. 3-oxoacyl-[acyl-carrier-protein] synthase (n-C16:0), EC 2.3.1.41
   H+ + Malonyl-[acyl-carrier protein] + Myristoyl-ACP (n-C14:0ACP) → 3-Oxohexadecanoyl-[acyl-carrier protein] + acyl carrier protein + CO2  (cytosol)
   Genes: (SAG0163_RS111575 or SAG0163_RS119755) and SAG0163_RS119780

114. 3-oxoacyl-[acyl-carrier-protein] reductase (n-C16:0), EC 1.1.1.100
   3-Oxohexadecanoyl-[acyl-carrier protein] + H+ + NADPH ⇌ R-3-hydroxypalmitoyl-[acyl-carrier protein] + NADP+  (cytosol)
   Genes: SAG0163_RS111610 or SAG0163_RS119760

115. 3-hydroxyacyl-[acyl-carrier-protein] dehydratase (n-C16:0), EC 4.2.1.59
   R-3-hydroxypalmitoyl-[acyl-carrier protein] → H2O + trans-Hexadec-2-enoyl-[acyl-carrier protein]  (cytosol)

116. enoyl-[acyl-carrier-protein] reductase (NADH) (n-C16:0), EC 1.3.1.9
   H+ + NADH + trans-Hexadec-2-enoyl-[acyl-carrier protein] → NAD+ + Palmitoyl-ACP (n-C16:0ACP)  (cytosol)

117. 3-oxoacyl-[acyl-carrier-protein] synthase (n-C18:0), EC 2.3.1.41
   H+ + Malonyl-[acyl-carrier protein] + Palmitoyl-ACP (n-C16:0ACP) → 3-Oxooctadecanoyl-[acyl-carrier protein] + acyl carrier protein + CO2  (cytosol)
   Genes: (SAG0163_RS111575 or SAG0163_RS119755) and SAG0163_RS119780

118. 3-oxoacyl-[acyl-carrier-protein] reductase (n-C18:0), EC 1.1.1.100
   3-Oxooctadecanoyl-[acyl-carrier protein] + H+ + NADPH ⇌ (R)-3-Hydroxyoctadecanoyl-[acyl-carrier protein] + NADP+  (cytosol)
   Genes: SAG0163_RS111610 or SAG0163_RS119760

119. 3-hydroxyacyl-[acyl-carrier-protein] dehydratase (n-C18:0), EC 4.2.1.59
   (R)-3-Hydroxyoctadecanoyl-[acyl-carrier protein] → H2O + trans-octadec-2-enoyl-[acyl-carrier protein]  (cytosol)

120. enoyl-[acyl-carrier-protein] reductase (NADH) (n-C18:0), EC 1.3.1.9
   H+ + NADH + trans-octadec-2-enoyl-[acyl-carrier protein] → NAD+ + Octadecanoyl-ACP (n-C18:0ACP)  (cytosol)

Genes: SAG0163_RS119760, SAG0163_RS111610, SAG0163_RS119755, SAG0163_RS111575, SAG0163_RS119780, QOR44_RS01930, SAG0163_RS114245, WP_017649467.1, SAG0163_RS116400

Subsystem: Fatty acid synthesis